SRR9274786.asm1 (Gibbons-Lab/2021_microbiome_course_data): Alternate Carbon Metabolism
Organism: an organism or community that the file does not name
139 reactions and 118 genes.
The model file names no subsystems; reactions are grouped by the subsystem or pathway that their identifiers have in BiGG, VMH, KEGG or MetaCyc, so a group may be only a fragment of its pathway.

1. S-Propane-1,2-diol facilitated transport
   (S)-Propane-1,2-diol [extracellular space] ⇌ (S)-Propane-1,2-diol [cytosol]
   Genes: k141_23_21
   MetaNetX MNXR94684

2. Lacaldehyde reductase (S-propane-1,2-diol forming), EC 1.1.1.77
   H+ + L-Lactaldehyde + NADH ⇌ (S)-Propane-1,2-diol + NAD+  (cytosol)
   Genes: k141_375_6
   Rhea 15933, 15934; KEGG R02258; MetaNetX MNXR95714

3. 1,3-propanediol dehydrogenase
   3-Hydroxypropanal + H+ + NADPH ⇌ 1,3-Propanediol + NADP+  (cytosol)
   Genes: k141_48_2

4. 2-dehydro-D-gluconate reductase (NADH)
   2-Dehydro-D-gluconate + H+ + NADH → D-Gluconate + NAD+  (cytosol)
   Genes: k141_234_155
   Rhea 27910, 27911; MetaNetX MNXR94783

5. 5-keto-D-gluconate 5-reductase
   D-Gluconate + NAD+ ⇌ 5-Dehydro-D-gluconate + H+ + NADH  (cytosol)
   Genes: k141_411_2

6. 5-dehydro-D-gluconate reductase, EC 1.1.1.69
   5-Dehydro-D-gluconate + H+ + NADPH → D-Gluconate + NADP+  (cytosol)
   Genes: k141_411_2
   Rhea 23936, 23937; KEGG R01740; MetaNetX MNXR95065

7. L-idonate 5-dehydrogenase, EC 1.1.1.264, 1.1.1.366
   5-Dehydro-D-gluconate + H+ + NADH ⇌ L-Idonate + NAD+  (cytosol)
   Rhea 21172, 21173; KEGG R05683; MetaNetX MNXR100801

8. 2-dehydro-D-gluconate reductase (NADPH), EC 1.1.1.215
   2-Dehydro-D-gluconate + H+ + NADPH → D-Gluconate + NADP+  (cytosol)
   Genes: k141_234_155
   Rhea 16653, 16654; KEGG R01739; MetaNetX MNXR94784

9. N-acetylmuramate 6-phosphate hydrolase, EC 4.2.1.126
   N-acetylmuramate 6-phosphate + H2O → N-Acetyl-D-glucosamine 6-phosphate + D-Lactate  (cytosol)
   Genes: k141_155_32
   Rhea 26410, 26411; KEGG R08555; MetaNetX MNXR95273

10. N-acetylglucosamine-6-phosphate deacetylase, EC 3.5.1.25
   N-Acetyl-D-glucosamine 6-phosphate + H2O → Acetate + D-Glucosamine 6-phosphate  (cytosol)
   Genes: k141_162_22 or k141_404_51 or k141_404_52
   Rhea 22936, 22937; KEGG R02059; MetaNetX MNXR95528

11. Glucosamine-6-phosphate deaminase, EC 3.5.99.6
   D-Glucosamine 6-phosphate + H2O → D-Fructose 6-phosphate + Ammonium  (cytosol)
   Genes: k141_158_3
   KEGG R00765; MetaNetX MNXR99905

12. D-fructose 6-phosphate phosphatase
   D-Fructose 6-phosphate + H2O → D-Fructose + Phosphate  (cytosol)
   Genes: k141_23_13 or k141_68_17
   MetaNetX MNXR99077

13. Hexokinase (D-fructose:ATP), EC 2.7.1.1, 2.7.1.4
   ATP + D-Fructose → ADP + D-Fructose 6-phosphate + H+  (cytosol)
   Genes: k141_153_182 or k141_170_2 or k141_318_2 or k141_416_7 or k141_59_4
   KEGG R00867; MetaNetX MNXR100614

14. Mannose-6-phosphate isomerase, EC 5.3.1.8
   D-Mannose 6-phosphate ⇌ D-Fructose 6-phosphate  (cytosol)
   Genes: k141_108_21 or k141_138_20 or k141_238_35 or k141_421_4
   KEGG R01819; MetaNetX MNXR101382

15. Xylose isomerase, EC 5.3.1.5
   D-Glucose ⇌ D-Fructose  (cytosol)
   Genes: k141_85_138
   Rhea 28546, 28547; KEGG R00307; MetaNetX MNXR105254

16. N-acetylmannosamine 6-phosphate epimerase, EC 5.1.3.9
   N-Acetyl-D-mannosamine 6-phosphate ⇌ N-Acetyl-D-glucosamine 6-phosphate  (cytosol)
   Rhea 25257, 25258; KEGG R02087; MetaNetX MNXR95804

17. N-Acetylneuraminate lyase, EC 4.1.3.3
   N-Acetylneuraminate → N-Acetyl-D-mannosamine + Pyruvate  (cytosol)
   Genes: k141_35_2 or k141_395_7
   Rhea 23296, 23297; KEGG R01811; MetaNetX MNXR95296

18. N-acetyl-D-mannosamine kinase, EC 2.7.1.60
   N-Acetyl-D-mannosamine + ATP → N-Acetyl-D-mannosamine 6-phosphate + ADP + H+  (cytosol)
   Genes: k141_153_182 or k141_170_2 or k141_407_7
   Rhea 25253, 25254; KEGG R02705; MetaNetX MNXR95805

19. 2-dehydro-3-deoxy-6-phosphogalactonate aldolase, EC 4.1.2.21, 4.1.2.55
   2-Dehydro-3-deoxy-D-galactonate 6-phosphate ⇌ Glyceraldehyde 3-phosphate + Pyruvate  (cytosol)
   Rhea 24464, 24465; KEGG R01064; MetaNetX MNXR97220

20. Tagatose-bisphosphate aldolase, EC 4.1.2.40
   D-Tagatose 1,6-biphosphate ⇌ Dihydroxyacetone phosphate + Glyceraldehyde 3-phosphate  (cytosol)
   Genes: k141_74_14
   Rhea 22948, 22949; KEGG R01069; MetaNetX MNXR104798

21. Alkaline phosphatase, EC 3.1.3.1, 3.1.3.2
   Dihydroxyacetone phosphate + H2O → Dihydroxyacetone + Phosphate  (cytosol)
   Genes: k141_245_83 or k141_381_16 or k141_72_1
   Rhea 51728, 51729; KEGG R01010; MetaNetX MNXR95764

22. Dihydroxyacetone phosphotransferase, EC 2.7.1.121
   Dihydroxyacetone + Phosphoenolpyruvate → Dihydroxyacetone phosphate + Pyruvate  (cytosol)
   Genes: k141_209_19
   Rhea 18381, 18382; KEGG R01012; MetaNetX MNXR97364

23. L-fuculose 1-phosphate aldolase, EC 4.1.2.17
   L-Fuculose 1-phosphate ⇌ Dihydroxyacetone phosphate + L-Lactaldehyde  (cytosol)
   Genes: k141_108_29
   Rhea 12933, 12934; KEGG R02262; MetaNetX MNXR99470

24. Glycerol-3-phosphate dehydrogenase (NADP), EC 1.1.1.94
   Glycerol 3-phosphate + NADP+ ⇌ Dihydroxyacetone phosphate + H+ + NADPH  (cytosol)
   Genes: k141_429_13
   Rhea 11096, 11097; KEGG R00844; MetaNetX MNXR99877

25. Rhamnulose-1-phosphate aldolase, EC 4.1.2.19
   L-Rhamnulose 1-phosphate ⇌ Dihydroxyacetone phosphate + L-Lactaldehyde  (cytosol)
   Genes: k141_375_10 or k141_375_7
   Rhea 19689, 19690; KEGG R02263; MetaNetX MNXR104043

26. Methylisocitrate lyase, EC 4.1.3.30
   Methylisocitrate ⇌ Pyruvate + Succinate  (cytosol)
   Rhea 16809, 16810; KEGG R00409; MetaNetX MNXR101415

27. 3-oxoacid CoA-transferase (Succinyl-CoA: 3-methylbutanoate)
   3-Methylbutanoic acid + Succinyl-CoA ⇌ Isovaleryl-CoA + Succinate  (cytosol)
   Genes: k141_245_15
   MetaNetX MNXR102149

28. 3-Methylbutanoyl-CoA:(acceptor) 2,3-oxidoreductase, EC 1.3.8.4, 1.3.8.7, 1.3.99.10
   FAD + Isovaleryl-CoA ⇌ 3-Methylbut-2-enoyl-CoA + FADH2  (cytosol)
   Rhea 12276, 12277; KEGG R04095; MetaNetX MNXR95318

29. Propanoyl-CoA: succinate CoA-transferase, EC 2.8.3.1
   Propanoyl-CoA + Succinate → Propionate (n-C3:0) + Succinyl-CoA  (cytosol)
   Genes: k141_245_15
   MetaNetX MNXR103103

30. Acetate-CoA ligase (ADP-forming), EC 6.2.1.13
   ATP + CoA + Propionate (n-C3:0) → ADP + Phosphate + Propanoyl-CoA  (cytosol)
   Genes: k141_375_19
   MetaNetX MNXR95221

31. 2-methylcitrate synthase, EC 2.3.3.5
   H2O + Oxaloacetate + Propanoyl-CoA → 2-Methylcitrate + CoA + H+  (cytosol)
   Genes: k141_139_7
   Rhea 23780, 23781; KEGG R00931; MetaNetX MNXR101417

32. 2-methylcitrate dehydratase, EC 4.2.1.79
   2-Methylcitrate → Cis-2-Methylaconitate + H2O  (cytosol)
   Rhea 17725, 17726; KEGG R04424; MetaNetX MNXR101413

33. 2-methylisocitrate dehydratase, EC 4.2.1.99
   Cis-2-Methylaconitate + H2O ⇌ Methylisocitrate  (cytosol)
   Genes: k141_139_9
   Rhea 17941, 17942; KEGG R04425; MetaNetX MNXR101580

34. Phosphate acetyltransferase, EC 2.3.1.222, 2.3.1.8
   Phosphate + Propanoyl-CoA → CoA + Propanoyl phosphate  (cytosol)
   Genes: k141_283_66 or k141_381_31
   Rhea 28046, 28047; KEGG R00921; MetaNetX MNXR102416

35. Propionate kinase, EC 2.7.2.15
   ADP + Propanoyl phosphate ⇌ ATP + Propionate (n-C3:0)  (cytosol)
   Genes: k141_381_30
   MetaNetX MNXR95897

36. Methylmalonyl-CoA mutase
   Succinyl-CoA → (S)-Methylmalonyl-CoA  (cytosol)
   Genes: k141_39_10
   MetaNetX MNXR101660

37. Methylmalonyl-CoA decarboxylase, EC 4.1.1.41, 4.1.1.9
   H+ + (S)-Methylmalonyl-CoA → CO2 + Propanoyl-CoA  (cytosol)
   Genes: k141_74_18
   Rhea 21396, 21397; KEGG R00923; MetaNetX MNXR101656

38. Methylmalonyl-CoA epimerase, EC 5.1.99.1
   (R)-Methylmalonyl-CoA ⇌ (S)-Methylmalonyl-CoA  (cytosol)
   Genes: k141_74_19
   Rhea 20553, 20554; KEGG R02765; MetaNetX MNXR101657

39. Methylmalonyl-CoA mutase, EC 5.4.99.2
   Succinyl-CoA → (R)-Methylmalonyl-CoA  (cytosol)
   Genes: k141_39_10 or (k141_39_10 and k141_39_9)
   Rhea 22888, 22889; KEGG R00833; MetaNetX MNXR101661

40. Alcohol dehydrogenase (glycerol), EC 1.1.1.21, 1.1.1.72
   D-Glyceraldehyde + H+ + NADH ⇌ Glycerol + NAD+  (cytosol)
   Genes: k141_162_1 or k141_233_4 or k141_375_6 or k141_99_25
   Rhea 30027, 30028; KEGG R01036; MetaNetX MNXR95709

41. Alcohol dehydrogenase (butanol), EC 1.1.1.-
   Butanol + NAD+ ⇌ Butanal + H+ + NADH  (cytosol)
   Genes: k141_375_6
   Rhea 33199, 33200; KEGG R03544; MetaNetX MNXR95728

42. Aldehyde dehydrogenase (butanal, NAD)
   Butanal + H2O + NAD+ → Butyrate (n-C4:0) + 2 H+ + NADH  (cytosol)
   MetaNetX MNXR95755

43. Aldehyde dehydrogenase (propanal, NADP)
   H2O + NADP+ + Propanal → 2 H+ + NADPH + Propionate (n-C3:0)  (cytosol)
   Genes: k141_48_2
   MetaNetX MNXR95754

44. Altronate hydrolase, EC 4.2.1.7
   D-Altronate → 2-Dehydro-3-deoxy-D-gluconate + H2O  (cytosol)
   Genes: k141_48_44
   Rhea 15957, 15958; KEGG R01540; MetaNetX MNXR138045

45. 2-dehydro-3-deoxygluconokinase, EC 2.7.1.178, 2.7.1.45
   2-Dehydro-3-deoxy-D-gluconate + ATP → 2-Dehydro-3-deoxy-D-gluconate 6-phosphate + ADP + H+  (cytosol)
   Genes: k141_48_42
   Rhea 14797, 14798; KEGG R01541; MetaNetX MNXR138209

46. L-fucose isomerase, EC 5.3.1.3
   D Arabinose ⇌ D-Ribulose  (cytosol)
   Genes: k141_48_71
   Rhea 13849, 13850; KEGG R01577; MetaNetX MNXR95909

47. L-arabinose isomerase, EC 5.3.1.4, 5.3.1.5
   L-Arabinose ⇌ L-Ribulose  (cytosol)
   Genes: k141_108_30
   MetaNetX MNXR95922

48. L-ribulokinase (L-ribulose), EC 2.7.1.16
   ATP + L-Ribulose → ADP + H+ + L-Ribulose 5-phosphate  (cytosol)
   Genes: k141_108_31 or k141_85_137
   Rhea 22072, 22073; KEGG R02439; MetaNetX MNXR103433

49. L-ribulose-phosphate 4-epimerase, EC 5.1.3.4
   L-Ribulose 5-phosphate ⇌ D-Xylulose 5-phosphate  (cytosol)
   Genes: k141_108_29 or k141_418_5
   Rhea 22368, 22369; KEGG R05850; MetaNetX MNXR103434

50. 3,5-cyclic-nucleotide phosphodiesterase
   Cyclic diguanosine monophosphate + H2O → 5-Phosphoguanylyl(3->5)guanosine + H+  (cytosol)
   Genes: k141_185_14 or k141_261_1 or k141_378_20 or k141_406_11 or k141_407_17
   MetaNetX MNXR96524

51. 2,4-dihydroxyhept-2-ene-1,7-dioic acid aldolase, EC 4.1.2.52
   2,4-Dihydroxyhept-2-enedioate → Pyruvate + Succinic semialdehyde  (cytosol)
   KEGG R01647; MetaNetX MNXR138233

52. 2,5-diketo-D-gluconate reductase
   2,5-diketo-D-gluconate + H+ + NADPH → 2-Dehydro-L-gulonate + NADP+  (cytosol)
   MetaNetX MNXR97489

53. 2-Dehydro-L-gulonate reductase to gluconate (NADH)
   2-Dehydro-L-gulonate + H+ + NADH → D-Gluconate + NAD+  (cytosol)
   Genes: k141_234_155
   MetaNetX MNXR94785

54. 2-Dehydro-L-gulonate reductase to gluconate (NADPH)
   2-Dehydro-L-gulonate + H+ + NADPH → D-Gluconate + NADP+  (cytosol)
   Genes: k141_234_155
   MetaNetX MNXR94786

55. 2-dehydro-L-gulonate reductase (NADH)
   2-Dehydro-L-gulonate + H+ + NADH → L-Idonate + NAD+  (cytosol)
   Genes: k141_234_155
   MetaNetX MNXR94787

56. 2-dehydro-L-gulonate reductase (NADPH)
   2-Dehydro-L-gulonate + H+ + NADPH → L-Idonate + NADP+  (cytosol)
   Genes: k141_234_155
   MetaNetX MNXR94788

57. 2,5-diketo-D-gluconate reductase (NADH)
   2,5-diketo-D-gluconate + H+ + NADH → 5-Dehydro-D-gluconate + NAD+  (cytosol)
   Genes: k141_234_155
   Rhea 30103, 30104; MetaNetX MNXR97490

58. 2,5-diketo-D-gluconate reductase (NADPH), EC 1.1.1.215
   2,5-diketo-D-gluconate + H+ + NADPH → 5-Dehydro-D-gluconate + NADP+  (cytosol)
   Genes: k141_234_155
   Rhea 27634, 27635; KEGG R08879; MetaNetX MNXR97491

59. Deoxyribokinase, EC 2.7.1.15
   ATP + Deoxyribose → 2-Deoxy-D-ribose 5-phosphate + ADP + H+  (cytosol)
   Genes: k141_318_2
   KEGG R02750; MetaNetX MNXR97781

60. Deoxyribose-phosphate aldolase, EC 4.1.2.4
   2-Deoxy-D-ribose 5-phosphate → Acetaldehyde + Glyceraldehyde 3-phosphate  (cytosol)
   Genes: k141_38_20
   Rhea 12821, 12822; KEGG R01066; MetaNetX MNXR97787

61. Aldehyde dehydrogenase (acetaldehyde, NADP), EC 1.2.1.-, 1.2.1.4, 1.2.1.5
   Acetaldehyde + H2O + NADP+ → Acetate + 2 H+ + NADPH  (cytosol)
   Genes: k141_133_17 or k141_48_2 or k141_70_16
   Rhea 25298, 25299; KEGG R00711; MetaNetX MNXR95750

62. D(-)-tartrate dehydratase, EC 4.2.1.81
   D-tartrate → H2O + Oxaloacetate  (cytosol)
   Genes: k141_65_7
   Rhea 18289, 18290; KEGG R00340; MetaNetX MNXR97802

63. D-xylonate dehydratase
   D-Xylonate ⇌ 2-dehydro-3-deoxy-D-arabinonate + H2O  (cytosol)
   Genes: k141_139_16

64. D-fructose 1-phosphate phosphatase
   D-Fructose 1-phosphate + H2O → D-Fructose + Phosphate  (cytosol)
   Genes: k141_23_13 or k141_68_17

65. L-fucose isomerase, EC 5.3.1.3
   L-Fucose ⇌ L-fuculose  (cytosol)
   Genes: k141_48_71
   MetaNetX MNXR99468

66. L-fuculokinase, EC 2.7.1.51
   ATP + L-fuculose → ADP + L-Fuculose 1-phosphate + H+  (cytosol)
   Rhea 12376, 12377; KEGG R03241; MetaNetX MNXR99469

67. Beta-fructofuranosidase, EC 3.2.1.26
   H2O + Sucrose 6-phosphate → D-Fructose + D-Glucose 6-phosphate  (cytosol)
   Genes: k141_416_5
   KEGG R03921; MetaNetX MNXR99590

68. Phosphoglucomutase, EC 5.4.2.2, 5.4.2.5, 5.4.2.8
   D-Glucose 1-phosphate ⇌ D-Glucose 6-phosphate  (cytosol)
   Genes: k141_190_60 or k141_241_4 or k141_295_9 or k141_418_1 or k141_429_9
   KEGG R08639; MetaNetX MNXR102548

69. Glycerol 2-phosphate phosphatase (periplasmic), EC 3.1.3.19
   Glycerol 2-phosphate + H2O → Glycerol + Phosphate  (periplasm)
   Genes: k141_245_83
   Rhea 13105, 13106; KEGG R01043; MetaNetX MNXR99852

70. Glycerol-3-phosphatase, EC 3.1.3.2, 3.1.3.21
   Glycerol 3-phosphate + H2O → Glycerol + Phosphate  (cytosol)
   Genes: k141_23_13
   KEGG R00841; MetaNetX MNXR99894

71. Galactarate dehydratase, EC 4.2.1.42
   D-Galactarate → 5-Dehydro-4-deoxy-D-glucarate + H2O  (cytosol)
   Genes: k141_23_17 or k141_48_44
   Rhea 16005, 16006; KEGG R05608; MetaNetX MNXR99955

72. 5-dehydro-4-deoxyglucarate aldolase, EC 4.1.2.20
   5-Dehydro-4-deoxy-D-glucarate → 2-Hydroxy-3-oxopropanoate + Pyruvate  (cytosol)
   Rhea 27726, 27727; KEGG R02754; MetaNetX MNXR100219

73. Hydroxypyruvate isomerase, EC 5.3.1.22
   Hydroxypyruvate ⇌ 2-Hydroxy-3-oxopropanoate  (cytosol)
   Rhea 11952, 11953; KEGG R01394; MetaNetX MNXR100692

74. Galactonate dehydratase, EC 4.2.1.140, 4.2.1.6
   D-Galactonate → 2-Dehydro-3-deoxy-D-galactonate + H2O  (cytosol)
   Rhea 18649, 18650; KEGG R03033; MetaNetX MNXR99957

75. 2-dehydro-3-deoxygalactonokinase, EC 2.7.1.178, 2.7.1.58
   2-Dehydro-3-deoxy-D-galactonate + ATP → 2-Dehydro-3-deoxy-D-galactonate 6-phosphate + ADP + H+  (cytosol)
   Rhea 16525, 16526; KEGG R03387; MetaNetX MNXR97213

76. Aldose-1-epimerase, EC 5.1.3.3
   Beta D-Galactose → D-Galactose  (periplasm)
   Genes: k141_190_4
   Rhea 28675, 28676; MetaNetX MNXR99987

77. A-galactosidase (melibiose), EC 3.2.1.22
   H2O + Melibiose → D-Galactose + D-Glucose  (cytosol)
   Genes: k141_141_1 or k141_315_9 or k141_318_25
   MetaNetX MNXR138470

78. Galactokinase, EC 2.7.1.6
   ATP + D-Galactose ⇌ ADP + Alpha-D-Galactose 1-phosphate + H+  (cytosol)
   Genes: k141_108_24
   Rhea 13553, 13554; KEGG R01092; MetaNetX MNXR99985

79. UDPglucose--hexose-1-phosphate uridylyltransferase, EC 2.7.7.12
   Alpha-D-Galactose 1-phosphate + UDPglucose ⇌ D-Glucose 1-phosphate + UDPgalactose  (cytosol)
   Rhea 13989, 13990; KEGG R00955; MetaNetX MNXR143436

80. Maltodextrin phosphorylase (maltopentaose), EC 2.4.1.1
   Maltopentaose + Phosphate ⇌ D-Glucose 1-phosphate + Maltotetraose  (cytosol)
   Genes: k141_353_9
   Rhea 29647, 29648; MetaNetX MNXR101632

81. Maltodextrin phosphorylase (maltohexaose), EC 2.4.1.1
   Maltohexaose + Phosphate ⇌ D-Glucose 1-phosphate + Maltopentaose  (cytosol)
   Genes: k141_353_9
   Rhea 29683, 29684; MetaNetX MNXR101633

82. Maltodextrin phosphorylase (maltoheptaose), EC 2.4.1.1
   Maltoheptaose + Phosphate ⇌ D-Glucose 1-phosphate + Maltohexaose  (cytosol)
   Genes: k141_353_9
   MetaNetX MNXR101634

83. Amylomaltase (maltohexaose), EC 2.4.1.25
   Maltose + Maltohexaose → D-Glucose + Maltoheptaose  (cytosol)
   Genes: k141_419_17
   MetaNetX MNXR95803

84. Maltodextrin glucosidase (maltoheptaose), EC 3.2.1.20
   H2O + Maltoheptaose → D-Glucose + Maltohexaose  (cytosol)
   Genes: k141_315_9 or k141_381_24
   MetaNetX MNXR101623

85. Maltodextrin glucosidase (maltohexaose), EC 3.2.1.20
   H2O + Maltohexaose → D-Glucose + Maltopentaose  (cytosol)
   Genes: k141_315_9 or k141_381_24
   MetaNetX MNXR101622

86. Amylomaltase (maltopentaose), EC 2.4.1.25
   Maltose + Maltopentaose → D-Glucose + Maltohexaose  (cytosol)
   Genes: k141_419_17
   MetaNetX MNXR95802

87. Maltooligosyltrehalose synthase (maltohexaose)
   Maltohexaose → Maltotetraosyltrehalose  (cytosol)
   MetaNetX MNXR101713

88. Maltooligosyltrehalose trehalohydrolase (maltotetraosyltrehalose)
   H2O + Maltotetraosyltrehalose → Maltotetraose + Trehalose  (cytosol)
   Genes: k141_381_24
   MetaNetX MNXR101708

89. Amylomaltase (maltotetraose), EC 2.4.1.25
   Maltose + Maltotetraose → D-Glucose + Maltopentaose  (cytosol)
   Genes: k141_419_17
   MetaNetX MNXR95801

90. Maltodextrin glucosidase (maltopentaose), EC 3.2.1.20, 3.2.1.74
   H2O + Maltopentaose → D-Glucose + Maltotetraose  (cytosol)
   Genes: k141_315_9 or k141_381_24
   MetaNetX MNXR101621

91. Maltodextrin glucosidase (maltotetraose)
   H2O + Maltotetraose → D-Glucose + Maltotriose  (cytosol)
   Genes: k141_315_9 or k141_381_18 or k141_381_24
   MetaNetX MNXR101620

92. Amylomaltase (maltotriose), EC 2.4.1.25
   Maltose + Maltotriose → D-Glucose + Maltotetraose  (cytosol)
   Genes: k141_419_17
   MetaNetX MNXR95800

93. Maltodextrin glucosidase (maltotriose), EC 3.2.1.20
   H2O + Maltotriose → D-Glucose + Maltose  (cytosol)
   Genes: k141_249_13 or k141_315_9 or k141_381_18 or k141_381_24
   MetaNetX MNXR101619

94. Maltose trehalose isomerase, EC 5.4.99.16
   Trehalose ⇌ Maltose  (cytosol)
   Genes: k141_207_4 or k141_381_18
   Rhea 15145, 15146; KEGG R01557, R06218; MetaNetX MNXR101757

95. Maltooligosyltrehalose synthase (maltopentaose)
   Maltopentaose → Maltotriosyltrehalose  (cytosol)
   MetaNetX MNXR101712

96. Maltooligosyltrehalose trehalohydrolase (maltotriosyltrehalose)
   H2O + Maltotriosyltrehalose → Maltotriose + Trehalose  (cytosol)
   Genes: k141_381_24
   MetaNetX MNXR101707

97. UDPglucose 4-epimerase, EC 5.1.3.2
   UDPglucose ⇌ UDPgalactose  (cytosol)
   Genes: k141_185_15 or k141_206_2 or k141_238_48 or k141_377_1 or k141_421_14
   Rhea 22168, 22169; KEGG R00291; MetaNetX MNXR143428

98. Galactitol-1-phosphate dehydrogenase, EC 1.1.1.251
   Galactitol 1-phosphate + NAD+ ⇌ H+ + NADH + D-Tagatose 6-phosphate  (cytosol)
   Genes: k141_162_1
   KEGG R05571; MetaNetX MNXR100275

99. Phosphofructokinase, EC 2.7.1.11, 2.7.1.144, 2.7.1.56
   ATP + D-Tagatose 6-phosphate → ADP + H+ + D-Tagatose 1,6-biphosphate  (cytosol)
   Genes: k141_391_1 or k141_68_23
   Rhea 12420, 12421; KEGG R03236; MetaNetX MNXR102509

100. Glucuronate isomerase (D-galacturonate), EC 5.3.1.12
   D-Galacturonate ⇌ D-Tagaturonate  (cytosol)
   Genes: k141_183_2
   KEGG R01983; MetaNetX MNXR100469

101. Tagaturonate reductase, EC 1.1.1.58
   D-Altronate + NAD+ ⇌ H+ + NADH + D-Tagaturonate  (cytosol)
   Genes: k141_183_4
   Rhea 17813, 17814; KEGG R02555; MetaNetX MNXR104710

102. Hydroxypyruvate reductase (NADH), EC 1.1.1.26, 1.1.1.29, 1.1.1.81
   H+ + Hydroxypyruvate + NADH → (R)-Glycerate + NAD+  (cytosol)
   Genes: k141_234_155 or k141_257_4 or k141_426_1 or k141_68_28
   Rhea 17905, 17906; KEGG R01388; MetaNetX MNXR100325

103. Hydroxypyruvate reductase (NADPH), EC 1.1.1.79, 1.1.1.81
   H+ + Hydroxypyruvate + NADPH → (R)-Glycerate + NADP+  (cytosol)
   Genes: k141_234_155 or k141_68_28
   Rhea 18657, 18658; KEGG R01392; MetaNetX MNXR100336

104. B-galactosidase, EC 3.2.1.108, 3.2.1.23
   H2O + Lactose → D-Galactose + D-Glucose  (cytosol)
   Genes: k141_141_5 or k141_152_1 or k141_153_1 or k141_266_2 or k141_318_21
   Rhea 10076, 10077; KEGG R01100, R06114; MetaNetX MNXR101000

105. B-galactosidase, EC 3.2.1.108, 3.2.1.23
   H2O + Lactose → D-Galactose + D-Glucose  (periplasm)
   Genes: k141_162_46 or k141_324_7 or k141_348_37
   Rhea 10076, 10077; KEGG R01100, R06114; MetaNetX MNXR101000

106. Lyxose isomerase, EC 5.3.1.-
   L-Lyxose → L-Xylulose  (cytosol)
   Genes: k141_375_9
   KEGG R01906; MetaNetX MNXR138561

107. L-xylulokinase, EC 2.7.1.53
   ATP + L-Xylulose → ADP + H+ + L-Xylulose 5-phosphate  (cytosol)
   Rhea 18869, 18870; KEGG R01901; MetaNetX MNXR138925

108. L-xylulose 5-phosphate 3-epimerase, EC 5.-.-.-, 5.1.3.22
   L-Xylulose 5-phosphate → L-Ribulose 5-phosphate  (cytosol)
   Rhea 18497, 18498; KEGG R03244; MetaNetX MNXR105224

109. Malate decarboxylating oxidoreductase (decarboxylating), EC 1.1.1.83
   D-Malate + NAD+ → CO2 + NADH + Pyruvate  (cytosol)
   Genes: k141_272_59
   Rhea 18365, 18366; KEGG R00215; MetaNetX MNXR101339

110. Mannonate oxidoreductase, EC 1.1.1.57
   D-Mannonate + NAD+ ⇌ D-Fructuronate + H+ + NADH  (cytosol)
   Genes: k141_345_47
   Rhea 15729, 15730; KEGG R02454; MetaNetX MNXR101389

111. Glucuronate isomerase (D-glucuronate), EC 5.3.1.12
   D-Glucuronate ⇌ D-Fructuronate  (cytosol)
   Genes: k141_183_2
   Rhea 13049, 13050; KEGG R01482; MetaNetX MNXR100468

112. 1-O-Methyl-Beta-D-glucuronidase
   H2O + 1-O-methyl-Beta-D-glucuronate → D-Glucuronate + Methanol  (cytosol)
   Genes: k141_348_43

113. Alcohol dehydrogenase (methanol), EC 1.1.1.244
   Methanol + NAD+ ⇌ Formaldehyde + H+ + NADH  (cytosol)
   Genes: k141_375_6
   Rhea 19401, 19402; KEGG R00605; MetaNetX MNXR95708

114. D-mannonate hydrolyase, EC 4.2.1.8
   D-Mannonate → 2-Dehydro-3-deoxy-D-gluconate + H2O  (cytosol)
   Genes: k141_124_7 or k141_70_15
   Rhea 20097, 20098; KEGG R05606; MetaNetX MNXR138624

115. 2-Oxobutanoate formate lyase, EC 2.3.1.54
   2-Oxobutanoate + CoA → Formate + Propanoyl-CoA  (cytosol)
   Genes: k141_185_11 or k141_310_13 or (k141_310_13 and k141_310_14)
   Rhea 28054, 28055; KEGG R06987; MetaNetX MNXR102135

116. Phosphoglycolate phosphatase, EC 3.1.3.18
   2-Phosphoglycolate + H2O → Glycolate + Phosphate  (cytosol)
   Genes: k141_295_9 or k141_31_27 or k141_404_31
   Rhea 14369, 14370; KEGG R01334; MetaNetX MNXR102543

117. Glycolate oxidase
   Glycolate + Menaquinone 8 → Glyoxylate + Menaquinol 8  (cytosol)
   MetaNetX MNXR100340

118. Phosphomannomutase, EC 5.4.2.8
   D-Mannose 1-phosphate ⇌ D-Mannose 6-phosphate  (cytosol)
   Genes: k141_241_4 or k141_418_1 or k141_421_4
   Rhea 11140, 11141; KEGG R01818; MetaNetX MNXR101729

119. Mannose 6-phosphate phosphatase
   H2O + D-Mannose 6-phosphate → D-Mannose + Phosphate  (cytosol)
   Genes: k141_23_13 or k141_68_17
   Rhea 28554, 28555; MetaNetX MNXR101671

120. Hexokinase (D-mannose:ATP), EC 2.7.1.1, 2.7.1.7
   ATP + D-Mannose → ADP + H+ + D-Mannose 6-phosphate  (cytosol)
   Genes: k141_170_2 or k141_59_4
   Rhea 11028, 11029; KEGG R01326; MetaNetX MNXR95795

121. Phosphopentomutase, EC 5.4.2.2, 5.4.2.7
   Alpha-D-Ribose 1-phosphate ⇌ Alpha-D-Ribose 5-phosphate  (cytosol)
   Genes: k141_241_4 or k141_418_1
   MetaNetX MNXR103115

122. Ribose 5-phosphate phosphatase
   H2O + Alpha-D-Ribose 5-phosphate → Phosphate + D-Ribose  (cytosol)
   Genes: k141_23_13 or k141_68_17
   MetaNetX MNXR103410

123. Ribokinase, EC 2.7.1.15
   ATP + D-Ribose → ADP + H+ + Alpha-D-Ribose 5-phosphate  (cytosol)
   Genes: k141_318_2
   MetaNetX MNXR103431

124. Ribose 5-phosphate phosphatase
   H2O + Alpha-D-Ribose 5-phosphate → Phosphate + D-Ribose  (periplasm)
   Genes: k141_245_83
   MetaNetX MNXR103410

125. L-rhamnose isomerase, EC 5.3.1.14
   L-Rhamnose ⇌ L-Rhamnulose  (cytosol)
   Genes: k141_375_9
   Rhea 23160, 23161; KEGG R02437; MetaNetX MNXR104038

126. Rhamnulokinase, EC 2.7.1.5
   ATP + L-Rhamnulose → ADP + H+ + L-Rhamnulose 1-phosphate  (cytosol)
   Genes: k141_375_10
   Rhea 20117, 20118; KEGG R03014; MetaNetX MNXR104039

127. Sucrose hydrolyzing enzyme, EC 2.4.1.10, 2.4.1.4, 2.4.1.9, 3.2.1.10, 3.2.1.20, 3.2.1.26, 3.2.1.48
   H2O + Sucrose → D-Fructose + D-Glucose  (cytosol)
   Genes: k141_381_24 or k141_416_5
   KEGG R00801, R06087; MetaNetX MNXR104638

128. Trehalose-6-phosphate hydrolase, EC 3.2.1.122, 3.2.1.93
   H2O + Alpha,alpha'-Trehalose 6-phosphate → D-Glucose 6-phosphate + D-Glucose  (cytosol)
   Genes: k141_207_4 or k141_381_18
   Rhea 23008, 23009; KEGG R00837, R06113; MetaNetX MNXR104925

129. Trehalose-phosphatase, EC 3.1.3.12
   H2O + Alpha,alpha'-Trehalose 6-phosphate → Phosphate + Trehalose  (cytosol)
   Genes: k141_381_30
   Rhea 23420, 23421; KEGG R02778, R06228; MetaNetX MNXR104926

130. UDPglucose pyrophosphohydrolase, EC 3.6.1.45, 3.6.1.8, 3.6.1.9
   H2O + UDPglucose → D-Glucose 1-phosphate + 2 H+ + UMP  (periplasm)
   Genes: k141_407_11
   Rhea 29555, 29556; KEGG R00287; MetaNetX MNXR143430

131. Acyl-CoA dehydrogenase (pentanoyl-CoA)
   FAD + Pentanoyl-CoA ⇌ FADH2 + Pent-2-enoyl-CoA  (cytosol)
   Genes: k141_272_19
   Rhea 43456, 43457; MetaNetX MNXR105196

132. Xylose isomerase, EC 5.3.1.5
   D-Xylose ⇌ D-Xylulose  (cytosol)
   Genes: k141_85_138
   Rhea 22816, 22817; KEGG R01432; MetaNetX MNXR105253

133. Xylulokinase, EC 2.7.1.17
   ATP + D-Xylulose → ADP + H+ + D-Xylulose 5-phosphate  (cytosol)
   Genes: k141_108_31 or k141_85_137
   Rhea 10964, 10965; KEGG R01639; MetaNetX MNXR105255

134. Gamma-glutamyl-gamma aminobutyric acid dehydrogenase, EC 1.2.1.-
   Gamma-glutamyl-gamma-butyraldehyde + H2O + NADP+ ⇌ Gamma-glutamyl-gamma aminobutyric acid + 2 H+ + NADPH  (cytosol)
   Rhea 28410, 28411; KEGG R07418; MetaNetX MNXR100113

135. Gamma-glutamyl-gamma-aminobutyric acid hydrolase, EC 3.5.1.94
   Gamma-glutamyl-gamma aminobutyric acid + H2O → 4-Aminobutanoate + L-Glutamate  (cytosol)
   Genes: k141_318_24
   Rhea 19737, 19738; KEGG R07419; MetaNetX MNXR100114

136. Gamma glutamyl putrescine synthase, EC 6.3.1.11
   ATP + L-Glutamate + Putrescine → ADP + Gamma-glutamyl-putrescine + H+ + Phosphate  (cytosol)
   MetaNetX MNXR100132

137. Gamma glutamyl putrescine oxidase
   Gamma-glutamyl-putrescine + H2O + O2 → Gamma-glutamyl-gamma-butyraldehyde + Hydrogen peroxide + Ammonium  (cytosol)
   MetaNetX MNXR100131

138. Phenylacetate-CoA ligase, EC 6.2.1.30
   ATP + CoA + Phenylacetic acid → AMP + Phenylacetyl-CoA + Diphosphate  (cytosol)
   Genes: k141_396_3
   Rhea 20956, 20957; KEGG R02539; MetaNetX MNXR102315

139. Phenylacetyl-CoA thioesterase
   H2O + Phenylacetyl-CoA → CoA + H+ + Phenylacetic acid  (cytosol)